# Carbon metabolism - Thalassospira tepidiphila
KEGG pathway ttb01200
Organism: Thalassospira tepidiphila (Prokaryotes > Bacteria > Alphaproteobacteria > Thalassospira)
Derived from the reference map by orthology, which does not show that the pathway is active here.
Only part of this genome's gene assignments is listed here.
Class: Pathway map

Glycolysis (Embden-Meyerhof pathway), glucose => pyruvate (module M00001, complete in this genome)
(1) alpha-D-Glucose => alpha-D-Glucose 6-phosphate. ATP + alpha-D-Glucose <=> ADP + alpha-D-Glucose 6-phosphate (R01786, EC 2.7.1.2). Catalysed by glucokinase: MACH01_24830.
(2) alpha-D-Glucose 6-phosphate <=> D-Fructose 6-phosphate (R13199, EC 5.3.1.9). Catalysed by glucose-6-phosphate isomerase: pgi (MACH01_15140).
(3) D-Fructose 6-phosphate => D-Fructose 1,6-bisphosphate. ATP + D-Fructose 6-phosphate <=> ADP + D-Fructose 1,6-bisphosphate (R00756, EC 2.7.1.11). Catalysed by ATP-dependent phosphofructokinase / diphosphate-dependent phosphofructokinase: pfkA (MACH01_26890).
(4) D-Fructose 1,6-bisphosphate <=> Glycerone phosphate + D-Glyceraldehyde 3-phosphate (R01068, EC 4.1.2.13). Catalysed by fructose-bisphosphate aldolase, class II: fbaA (MACH01_17930).
(5) Glycerone phosphate <=> D-Glyceraldehyde 3-phosphate. D-Glyceraldehyde 3-phosphate <=> Glycerone phosphate (R01015, EC 5.3.1.1). Catalysed by triosephosphate isomerase (TIM): tpiA (MACH01_15960).
(6) D-Glyceraldehyde 3-phosphate <=> 3-Phospho-D-glyceroyl phosphate. D-Glyceraldehyde 3-phosphate + Orthophosphate + NAD+ <=> 3-Phospho-D-glyceroyl phosphate + NADH + H+ (R01061, EC 1.2.1.12). Catalysed by glyceraldehyde 3-phosphate dehydrogenase (phosphorylating): gapA (MACH01_22290).
(7) 3-Phospho-D-glyceroyl phosphate <=> 3-Phospho-D-glycerate. ATP + 3-Phospho-D-glycerate <=> ADP + 3-Phospho-D-glyceroyl phosphate (R01512, EC 2.7.2.3). Catalysed by phosphoglycerate kinase: pgk (MACH01_03310).
(8) 3-Phospho-D-glycerate <=> 2-Phospho-D-glycerate. 2-Phospho-D-glycerate <=> 3-Phospho-D-glycerate (R01518, EC 5.4.2.12). Catalysed by 2,3-bisphosphoglycerate-independent phosphoglycerate mutase: gpmI (MACH01_03410).
(9) 2-Phospho-D-glycerate <=> Phosphoenolpyruvate. 2-Phospho-D-glycerate <=> Phosphoenolpyruvate + H2O (R00658, EC 4.2.1.11). Catalysed by enolase 1/2/3: eno (MACH01_16000).
(10) Phosphoenolpyruvate => Pyruvate. Reaction R00200.

Citrate cycle (TCA cycle, Krebs cycle) (module M00009, complete in this genome)
(1) Acetyl-CoA + Oxaloacetate <=> Citrate. Citrate + CoA <=> Acetyl-CoA + H2O + Oxaloacetate (R00351, EC 2.3.3.1). Catalysed by citrate synthase: MACH01_15850, MACH01_20260.
(2) Citrate => Isocitrate. Citrate <=> cis-Aconitate + H2O (R01325, EC 4.2.1.3). Catalysed by aconitate hydratase A / 2-methylisocitrate dehydratase: MACH01_32070. Then: Isocitrate <=> cis-Aconitate + H2O (R01900, EC 4.2.1.3). Catalysed by aconitate hydratase A / 2-methylisocitrate dehydratase: MACH01_32070. Alternatively: Citrate <=> Isocitrate (R01324, EC 4.2.1.3). Catalysed by aconitate hydratase A / 2-methylisocitrate dehydratase: MACH01_32070.
(3) Isocitrate => 2-Oxoglutarate. Isocitrate + NADP+ <=> Oxalosuccinate + NADPH + H+ (R01899, EC 1.1.1.42). Catalysed by isocitrate dehydrogenase: MACH01_08570. Then: Oxalosuccinate <=> 2-Oxoglutarate + CO2 (R00268, EC 1.1.1.42). Catalysed by isocitrate dehydrogenase: MACH01_08570. Alternatively: Isocitrate + NADP+ <=> 2-Oxoglutarate + CO2 + NADPH + H+ (R00267, EC 1.1.1.42). Catalysed by isocitrate dehydrogenase: MACH01_08570.
(4) 2-Oxoglutarate + Enzyme N6-(lipoyl)lysine => [Dihydrolipoyllysine-residue succinyltransferase] S-succinyldihydrolipoyllysine. 2-Oxoglutarate + Thiamin diphosphate <=> 3-Carboxy-1-hydroxypropyl-ThPP + CO2 (R00621, EC 1.2.4.2). Catalysed by 2-oxoglutarate dehydrogenase E1 component: sucA (MACH01_02330). Then: 3-Carboxy-1-hydroxypropyl-ThPP + Enzyme N6-(lipoyl)lysine <=> [Dihydrolipoyllysine-residue succinyltransferase] S-succinyldihydrolipoyllysine + Thiamin diphosphate (R03316, EC 1.2.4.2). Catalysed by 2-oxoglutarate dehydrogenase E1 component: sucA. Alternatively: 2-Oxoglutarate + Enzyme N6-(lipoyl)lysine <=> [Dihydrolipoyllysine-residue succinyltransferase] S-succinyldihydrolipoyllysine + CO2 (R01700, EC 1.2.4.2). Catalysed by 2-oxoglutarate dehydrogenase E1 component: sucA.
(5) [Dihydrolipoyllysine-residue succinyltransferase] S-succinyldihydrolipoyllysine => Succinyl-CoA + Enzyme N6-(dihydrolipoyl)lysine. Succinyl-CoA + Enzyme N6-(dihydrolipoyl)lysine <=> CoA + [Dihydrolipoyllysine-residue succinyltransferase] S-succinyldihydrolipoyllysine (R02570, EC 2.3.1.61). Catalysed by 2-oxoglutarate dehydrogenase E2 component (dihydrolipoamide succinyltransferase): MACH01_02320.
(6) Enzyme N6-(dihydrolipoyl)lysine => Enzyme N6-(lipoyl)lysine. Enzyme N6-(dihydrolipoyl)lysine + NAD+ <=> Enzyme N6-(lipoyl)lysine + NADH + H+ (R07618, EC 1.8.1.4). Catalysed by dihydrolipoyl dehydrogenase: MACH01_02310, MACH01_16050.
(7) Succinyl-CoA <=> Succinate. ATP + Succinate + CoA <=> ADP + Orthophosphate + Succinyl-CoA (R00405, EC 6.2.1.5). Catalysed by succinyl-CoA synthetase alpha subunit: MACH01_02340; succinyl-CoA synthetase beta subunit: sucC (MACH01_02350).
(8) Succinate <=> Fumarate. Quinone + Succinate <=> Hydroquinone + Fumarate (R02164, EC 1.3.5.1). Catalysed by succinate dehydrogenase flavoprotein subunit: MACH01_34310; succinate dehydrogenase iron-sulfur subunit: MACH01_34300; succinate dehydrogenase cytochrome b subunit: MACH01_34330; succinate dehydrogenase membrane anchor subunit: sdhD (MACH01_34320).
(9) Fumarate <=> (S)-Malate. (S)-Malate <=> Fumarate + H2O (R01082, EC 4.2.1.2). Catalysed by fumarate hydratase, class I: MACH01_25600; fumarate hydratase, class II: fumC (MACH01_06690).
(10) (S)-Malate <=> Oxaloacetate. (S)-Malate + NAD+ <=> Oxaloacetate + NADH + H+ (R00342, EC 1.1.1.37). Catalysed by malate dehydrogenase: mdh (MACH01_02360).

Entner-Doudoroff pathway, glucose-6P => glyceraldehyde-3P + pyruvate (module M00008, complete in this genome)
(1) beta-D-Glucose 6-phosphate => D-Glucono-1,5-lactone 6-phosphate. beta-D-Glucose 6-phosphate + NADP+ <=> D-Glucono-1,5-lactone 6-phosphate + NADPH + H+ (R02736, EC 1.1.1.363, 1.1.1.49). Catalysed by glucose-6-phosphate 1-dehydrogenase: zwf (MACH01_24860).
(2) D-Glucono-1,5-lactone 6-phosphate => 6-Phospho-D-gluconate. D-Glucono-1,5-lactone 6-phosphate + H2O <=> 6-Phospho-D-gluconate (R02035, EC 3.1.1.31). Catalysed by 6-phosphogluconolactonase: pgl (MACH01_24850).
(3) 6-Phospho-D-gluconate => 2-Dehydro-3-deoxy-6-phospho-D-gluconate. 6-Phospho-D-gluconate <=> 2-Dehydro-3-deoxy-6-phospho-D-gluconate + H2O (R02036, EC 4.2.1.12). Catalysed by phosphogluconate dehydratase: edd (MACH01_24840).
(4) 2-Dehydro-3-deoxy-6-phospho-D-gluconate <=> D-Glyceraldehyde 3-phosphate + Pyruvate (R05605, EC 4.1.2.14). Catalysed by 2-dehydro-3-deoxyphosphogluconate aldolase / (4S)-4-hydroxy-2-oxoglutarate aldolase: eda2 (MACH01_24820).

Reductive pentose phosphate cycle (Calvin cycle) (module M00165, partly present)
(1) CO2 + D-Ribulose 1,5-bisphosphate => 3-Phospho-D-glycerate. Reaction R00024.
(2) 3-Phospho-D-glycerate <=> 3-Phospho-D-glyceroyl phosphate. Reaction R01512 (pgk), as in step 7 of module M00001.
(3) 3-Phospho-D-glyceroyl phosphate <=> D-Glyceraldehyde 3-phosphate. Reaction R01061 (gapA), as in step 6 of module M00001.
(4) D-Glyceraldehyde 3-phosphate <=> Glycerone phosphate. Reaction R01015 (tpiA), as in step 5 of module M00001.
(5) D-Glyceraldehyde 3-phosphate + Glycerone phosphate <=> D-Fructose 1,6-bisphosphate. Reaction R01068 (fbaA), as in step 4 of module M00001.
(6) D-Fructose 1,6-bisphosphate => D-Fructose 6-phosphate. D-Fructose 1,6-bisphosphate + H2O <=> D-Fructose 6-phosphate + Orthophosphate (R00762, EC 3.1.3.11). Catalysed by fructose-1,6-bisphosphatase II / sedoheptulose-1,7-bisphosphatase: glpX (MACH01_20560).
(7) D-Fructose 6-phosphate + D-Glyceraldehyde 3-phosphate <=> D-Erythrose 4-phosphate + D-Xylulose 5-phosphate. Reaction R01067.
(8) D-Erythrose 4-phosphate + Glycerone phosphate => Sedoheptulose 1,7-bisphosphate. Sedoheptulose 1,7-bisphosphate <=> Glycerone phosphate + D-Erythrose 4-phosphate (R01829, EC 4.1.2.13). Catalysed by fructose-bisphosphate aldolase, class II: fbaA.
(9) From the product of step 7: D-Erythrose 4-phosphate + D-Fructose 6-phosphate <=> Sedoheptulose 7-phosphate + D-Glyceraldehyde 3-phosphate. Sedoheptulose 7-phosphate + D-Glyceraldehyde 3-phosphate <=> D-Erythrose 4-phosphate + D-Fructose 6-phosphate (R08575, EC 2.2.1.2). Catalysed by transaldolase: tal (MACH01_02520).
(10) From the product of step 8: Sedoheptulose 1,7-bisphosphate => Sedoheptulose 7-phosphate. Sedoheptulose 1,7-bisphosphate + H2O <=> Sedoheptulose 7-phosphate + Orthophosphate (R01845, EC 3.1.3.11, 3.1.3.37). Catalysed by fructose-1,6-bisphosphatase II / sedoheptulose-1,7-bisphosphatase: glpX.
(11) Sedoheptulose 7-phosphate + D-Glyceraldehyde 3-phosphate <=> D-Ribose 5-phosphate + D-Xylulose 5-phosphate. Reaction R01641.
(12) D-Ribose 5-phosphate <=> D-Ribulose 5-phosphate. Reaction R01056.
(13) From the product of step 11: D-Xylulose 5-phosphate <=> D-Ribulose 5-phosphate. Reaction R01529.
(14) D-Ribulose 5-phosphate => D-Ribulose 1,5-bisphosphate. Reaction R01523.

Glyoxylate cycle (module M00012, partly present)
(1) Acetyl-CoA + Oxaloacetate <=> Citrate. Reaction R00351 (MACH01_15850, MACH01_20260), as in step 1 of module M00009.
(2) Citrate => cis-Aconitate. Reaction R01325 (MACH01_32070), as in step 2 of module M00009.
(3) cis-Aconitate => Isocitrate. Reaction R01900 (MACH01_32070), as in step 2 of module M00009.
(4) Isocitrate => Glyoxylate. Reaction R00479.
(5) Acetyl-CoA + Glyoxylate => (S)-Malate. (S)-Malate + CoA <=> Acetyl-CoA + H2O + Glyoxylate (R00472, EC 2.3.3.9). Catalysed by malate synthase: glcB (MACH01_02050). Alternatively: L-Malyl-CoA <=> Acetyl-CoA + Glyoxylate (R00473, EC 4.1.3.24). Catalysed by malyl-CoA/(S)-citramalyl-CoA lyase: MACH01_05680. Then: L-Malyl-CoA + H2O <=> (S)-Malate + CoA (R10612).
(6) (S)-Malate <=> Oxaloacetate. Reaction R00342 (mdh), as in step 10 of module M00009.

Serine biosynthesis, glycerate-3P => serine (module M00020, partly present)
(1) 3-Phospho-D-glycerate => 3-Phosphonooxypyruvate. 3-Phospho-D-glycerate + NAD+ <=> 3-Phosphonooxypyruvate + NADH + H+ (R01513, EC 1.1.1.95). Catalysed by D-3-phosphoglycerate dehydrogenase / 2-oxoglutarate reductase: serA (MACH01_12660).
(2) 3-Phosphonooxypyruvate => O-Phospho-L-serine. O-Phospho-L-serine + 2-Oxoglutarate <=> 3-Phosphonooxypyruvate + L-Glutamate (R04173, EC 2.6.1.52). Catalysed by phosphoserine aminotransferase: serC (MACH01_19600).
(3) O-Phospho-L-serine => L-Serine. Reaction R00582.

Further reactions
  Acetyl-CoA => Malonyl-CoA. ATP + Acetyl-CoA + HCO3- <=> ADP + Orthophosphate + Malonyl-CoA (R00742, EC 6.4.1.2). Catalysed by acetyl-CoA carboxylase, biotin carboxylase subunit: accC_2 (MACH01_12690); acetyl-CoA carboxylase carboxyl transferase subunit alpha: accA (MACH01_05620); acetyl-CoA carboxylase carboxyl transferase subunit beta: accD (MACH01_36360).
  (S)-Methylmalonyl-CoA => (R)-Methylmalonyl-CoA. (R)-Methylmalonyl-CoA <=> (S)-Methylmalonyl-CoA (R02765, EC 5.1.99.1). Catalysed by methylmalonyl-CoA/ethylmalonyl-CoA epimerase: MACH01_15620.
  Propanoyl-CoA <=> L-erythro-3-Methylmalyl-CoA. Propanoyl-CoA + Glyoxylate <=> L-erythro-3-Methylmalyl-CoA (R00934, EC 4.1.3.24). Catalysed by malyl-CoA/(S)-citramalyl-CoA lyase: MACH01_05680.
  (3S)-Citramalyl-CoA <=> Acetyl-CoA + Pyruvate (R00237, EC 4.1.3.25). Catalysed by malyl-CoA/(S)-citramalyl-CoA lyase: MACH01_05680.
  (S)-3-Hydroxybutanoyl-CoA <=> Acetoacetyl-CoA. (S)-3-Hydroxybutanoyl-CoA + NAD+ <=> Acetoacetyl-CoA + NADH + H+ (R01975, EC 1.1.1.35). Catalysed by 3-hydroxyacyl-CoA dehydrogenase: MACH01_26720.
  Acetoacetyl-CoA <=> Acetyl-CoA. 2 Acetyl-CoA <=> CoA + Acetoacetyl-CoA (R00238, EC 2.3.1.9). Catalysed by acetyl-CoA C-acetyltransferase: MACH01_04470, MACH01_30840, MACH01_34490.
  (R)-3-Hydroxybutanoyl-CoA <=> Crotonoyl-CoA. (R)-3-Hydroxybutanoyl-CoA <=> Crotonoyl-CoA + H2O (R03027, EC 4.2.1.55). Catalysed by 3-hydroxybutyryl-CoA dehydratase: phaJ (MACH01_31450).
  (2S)-Ethylmalonyl-CoA <=> (2R)-Ethylmalonyl-CoA (R09979, EC 5.1.99.1). Catalysed by methylmalonyl-CoA/ethylmalonyl-CoA epimerase: MACH01_15620.
  Pyruvate => Oxaloacetate. ATP + Pyruvate + HCO3- <=> ADP + Orthophosphate + Oxaloacetate (R00344, EC 6.4.1.1). Catalysed by pyruvate carboxylase: MACH01_33230.
  Glycine => L-Serine. 5,10-Methylenetetrahydrofolate + Glycine + H2O <=> Tetrahydrofolate + L-Serine (R00945, EC 2.1.2.1). Catalysed by glycine hydroxymethyltransferase: glyA2 (MACH01_16630).
  Glycine => Ammonia. Glycine + Tetrahydrofolate + NAD+ <=> 5,10-Methylenetetrahydrofolate + Ammonia + CO2 + NADH + H+ (R01221, EC 1.4.1.27). Catalysed by glycine cleavage system P protein (glycine dehydrogenase) subunit 1: gcvPA (MACH01_32550); dihydrolipoyl dehydrogenase: MACH01_02310, MACH01_16050; glycine cleavage system H protein: gcvH (MACH01_32560).
  beta-D-Glucose 6-phosphate => D-Glucono-1,5-lactone 6-phosphate. beta-D-Glucose 6-phosphate + NAD+ <=> D-Glucono-1,5-lactone 6-phosphate + NADH + H+ (R10907, EC 1.1.1.363). Catalysed by glucose-6-phosphate 1-dehydrogenase: zwf.
  Acetate => Acetyl-CoA. ATP + Acetate + CoA <=> AMP + Diphosphate + Acetyl-CoA (R00235, EC 6.2.1.1). Catalysed by acetyl-CoA synthetase: acsA (MACH01_00630).
  10-Formyltetrahydrofolate => 5,10-Methenyltetrahydrofolate. 5,10-Methenyltetrahydrofolate + H2O <=> 10-Formyltetrahydrofolate + H+ (R01655, EC 3.5.4.9). Catalysed by methylenetetrahydrofolate dehydrogenase (NADP+) / methenyltetrahydrofolate cyclohydrolase: folD (MACH01_02890).
  5,10-Methenyltetrahydrofolate => 5,10-Methylenetetrahydrofolate. 5,10-Methylenetetrahydrofolate + NADP+ <=> 5,10-Methenyltetrahydrofolate + NADPH (R01220, EC 1.5.1.5). Catalysed by methylenetetrahydrofolate dehydrogenase (NADP+) / methenyltetrahydrofolate cyclohydrolase: folD.
  Propanoyl-CoA => Propenoyl-CoA. Electron-transferring flavoprotein + Propanoyl-CoA <=> Reduced electron-transferring flavoprotein + Propenoyl-CoA (R04432, EC 1.3.8.1). Catalysed by butyryl-CoA dehydrogenase: MACH01_34450.
  3-Oxopropanoate => Acetyl-CoA. 3-Oxopropanoate + CoA + NAD+ <=> Acetyl-CoA + CO2 + NADH + H+ (R00705, EC 1.2.1.18, 1.2.1.27). Catalysed by malonate-semialdehyde dehydrogenase (acetylating) / methylmalonate-semialdehyde dehydrogenase: mmsA (MACH01_04730).
  3-Oxopropanoate => Acetyl-CoA. 3-Oxopropanoate + CoA + NADP+ <=> Acetyl-CoA + CO2 + NADPH + H+ (R00706, EC 1.2.1.18). Catalysed by malonate-semialdehyde dehydrogenase (acetylating) / methylmalonate-semialdehyde dehydrogenase: mmsA.
  Oxaloacetate => Phosphoenolpyruvate. ATP + Oxaloacetate <=> ADP + Phosphoenolpyruvate + CO2 (R00341, EC 4.1.1.49). Catalysed by phosphoenolpyruvate carboxykinase (ATP): pckA (MACH01_01190).
  (S)-Malate <=> Pyruvate + CO2. (S)-Malate + NADP+ <=> Pyruvate + CO2 + NADPH + H+ (R00216, EC 1.1.1.40). Catalysed by malate dehydrogenase (oxaloacetate-decarboxylating)(NADP+): maeB (MACH01_05770).
  Glycine + Lipoylprotein <=> [Protein]-S8-aminomethyldihydrolipoyllysine + CO2 (R03425, EC 1.4.4.2). Catalysed by glycine cleavage system P protein (glycine dehydrogenase) subunit 1: gcvPA.
  Dihydrolipoylprotein => Lipoylprotein. Dihydrolipoylprotein + NAD+ <=> Lipoylprotein + NADH + H+ (R03815, EC 1.8.1.4). Catalysed by dihydrolipoyl dehydrogenase: MACH01_02310, MACH01_16050.
  O-Acetyl-L-serine + Hydrogen sulfide => L-Cysteine. O-Acetyl-L-serine + Hydrogen sulfide <=> L-Cysteine + Acetate (R00897, EC 2.5.1.47). Catalysed by cysteine synthase: cysK2 (MACH01_19920).
  D-Ribose 5-phosphate <=> 5-Phospho-alpha-D-ribose 1-diphosphate. ATP + D-Ribose 5-phosphate <=> AMP + 5-Phospho-alpha-D-ribose 1-diphosphate (R01049, EC 2.7.6.1). Catalysed by ribose-phosphate pyrophosphokinase: prs (MACH01_30380).
  (Z)-But-2-ene-1,2,3-tricarboxylate <=> (2S,3R)-3-Hydroxybutane-1,2,3-tricarboxylate. (2S,3R)-3-Hydroxybutane-1,2,3-tricarboxylate <=> (Z)-But-2-ene-1,2,3-tricarboxylate + H2O (R04425, EC 4.2.1.99). Catalysed by aconitate hydratase A / 2-methylisocitrate dehydratase: MACH01_32070.
  Pyruvate => Acetyl-CoA. Pyruvate + CoA + NAD+ <=> Acetyl-CoA + CO2 + NADH + H+ (R00209, EC 1.2.1.104). Catalysed by pyruvate dehydrogenase E1 component subunit alpha: pdhA (MACH01_16020); pyruvate dehydrogenase E1 component subunit beta: MACH01_16030; pyruvate dehydrogenase E1 component: MACH01_33800; dihydrolipoyl dehydrogenase: MACH01_02310, MACH01_16050; pyruvate dehydrogenase E2 component (dihydrolipoyllysine-residue acetyltransferase): MACH01_16040.
  Butanoyl-CoA => Crotonoyl-CoA. Butanoyl-CoA + FAD <=> FADH2 + Crotonoyl-CoA (R01175, EC 1.3.8.1). Catalysed by butyryl-CoA dehydrogenase: MACH01_34450.
  (S)-3-Hydroxybutanoyl-CoA <=> Acetoacetyl-CoA. (S)-3-Hydroxybutanoyl-CoA + NADP+ <=> Acetoacetyl-CoA + NADPH + H+ (R01976, EC 1.1.1.157). Catalysed by 3-hydroxybutyryl-CoA dehydrogenase: MACH01_32800.
  2-Oxoglutarate => Succinyl-CoA. 2-Oxoglutarate + CoA + NAD+ <=> Succinyl-CoA + CO2 + NADH + H+ (R08549, EC 1.2.1.105). Catalysed by 2-oxoglutarate dehydrogenase E1 component: sucA; dihydrolipoyl dehydrogenase: MACH01_02310, MACH01_16050; 2-oxoglutarate dehydrogenase E2 component (dihydrolipoamide succinyltransferase): MACH01_02320.
  alpha-D-Glucose 6-phosphate <=> beta-D-Fructose 6-phosphate (R02740, EC 5.3.1.9). Catalysed by glucose-6-phosphate isomerase: pgi.
  L-Serine => Ammonia + Pyruvate. L-Serine <=> Pyruvate + Ammonia (R00220, EC 4.3.1.19). Catalysed by threonine dehydratase: MACH01_19640.
  Formate => CO2. Formate + NAD+ <=> H+ + CO2 + NADH (R00519, EC 1.17.1.9). Catalysed by formate dehydrogenase major subunit: fdhF (MACH01_26400); formate dehydrogenase iron-sulfur subunit: fdsB (MACH01_26410); formate dehydrogenase subunit delta: fdsD (MACH01_26390); formate dehydrogenase subunit gamma: fdsG (MACH01_26420).
  D-Gluconic acid => 6-Phospho-D-gluconate. ATP + D-Gluconic acid <=> ADP + 6-Phospho-D-gluconate (R01737, EC 2.7.1.12). Catalysed by gluconokinase: idnK (MACH01_06970).
  Formaldehyde => Formate. S-Formylglutathione + H2O <=> Formate + Glutathione (R00527, EC 3.1.2.12). Catalysed by S-formylglutathione hydrolase: frmB (MACH01_33880).
  Formaldehyde => Formate. Formaldehyde + NAD+ + H2O <=> Formate + NADH + H+ (R00604, EC 1.2.1.46). Catalysed by glutathione-independent formaldehyde dehydrogenase: fdh (MACH01_14400).
  Formaldehyde => Formate. S-(Hydroxymethyl)glutathione + NAD+ <=> S-Formylglutathione + NADH + H+ (R06983, EC 1.1.1.284). Catalysed by S-(hydroxymethyl)glutathione dehydrogenase / alcohol dehydrogenase: MACH01_33870.

Modules complete in this genome
  Cysteine biosynthesis, serine => cysteine (M00021)
  Citrate cycle, first carbon oxidation, oxaloacetate => 2-oxoglutarate (M00010)
  Citrate cycle, second carbon oxidation, 2-oxoglutarate => oxaloacetate (M00011)
  Glycolysis, core module involving three-carbon compounds (M00002)
  PRPP biosynthesis, ribose-5P => PRPP (M00005)
  Glycolysis (Embden-Meyerhof pathway), glucose => pyruvate (M00001)
  Pentose phosphate pathway, non-oxidative phase, fructose-6P => ribose-5P (M00007)
  Entner-Doudoroff pathway, glucose-6P => glyceraldehyde-3P + pyruvate (M00008)
  Citrate cycle (TCA cycle, Krebs cycle) (M00009)
  Pyruvate oxidation, pyruvate => acetyl-CoA (M00307)
  CAM (Crassulacean acid metabolism), light (M00169)
